Cardiolipin Biosynthesis CL(i-12:0/13:0/15:0/i-19:0) (SMP0305843)

Organism: Mus musculus
Category: Metabolite Pathway / Metabolic

Description
Cardiolipin (CL) is an important component of the inner mitochondrial membrane where it constitutes about 20% of the total lipid composition. It is essential for the optimal function of numerous enzymes that are involved in mitochondrial energy metabolism (Wikipedia). Cardiolipin biosynthesis occurs mainly in the mitochondria, but there also exists an alternative synthesis route for CDP-diacylglycerol that takes place in the endoplasmic reticulum. This second route may supplement this pathway. All membrane-localized enzymes are coloured dark green in the image. First, dihydroxyacetone phosphate (or glycerone phosphate) from glycolysis is used by the cytosolic enzyme glycerol-3-phosphate dehydrogenase [NAD(+)] to synthesize sn-glycerol 3-phosphate. Second, the mitochondrial outer membrane enzyme glycerol-3-phosphate acyltransferase esterifies an acyl-group to the sn-1 position of sn-glycerol 3-phosphate to form 1-acyl-sn-glycerol 3-phosphate (lysophosphatidic acid or LPA). Third, the enzyme 1-acyl-sn-glycerol-3-phosphate acyltransferase converts LPA into phosphatidic acid (PA or 1,2-diacyl-sn-glycerol 3-phosphate) by esterifying an acyl-group to the sn-2 position of the glycerol backbone. PA is then transferred to the inner mitochondrial membrane to continue cardiolipin synthesis. Fourth, magnesium-dependent phosphatidate cytidylyltransferase catalyzes the conversion of PA into CDP-diacylglycerol. Fifth, CDP-diacylglycerol--glycerol-3-phosphate 3-phosphatidyltransferase synthesizes phosphatidylglycerophosphate (PGP). Sixth, phosphatidylglycerophosphatase and protein-tyrosine phosphatase dephosphorylates PGP to form phosphatidylglycerol (PG). Last, cardiolipin synthase catalyzes the synthesis of cardiolipin by transferring a phosphatidyl group from a second CDP-diacylglycerol to PG. It requires a divalent metal cation cofactor.

Proteins
Glycerol-3-phosphate dehydrogenase [NAD(+)], cytoplasmic (Gpd1, P13707); Glycerol-3-phosphate dehydrogenase [NAD(+)], cytoplasmic (Gpd1, Q5DTS5); 1-Acyl-sn-glycerol-3-phosphate acyltransferase epsilon (Agpat5, Q9D1E8); 1-acyl-sn-glycerol-3-phosphate acyltransferase epsilon (Agpat5, Q8CGN6); Phosphatidate cytidylyltransferase 2 (Cds2, Q99L43); Phosphatidate cytidylyltransferase 2 (Cds2, Q6NSU1); CDP-diacylglycerol--glycerol-3-phosphate 3-phosphatidyltransferase, mitochondrial (Pgs1, Q8BHF7); CDP-diacylglycerol--glycerol-3-phosphate 3-phosphatidyltransferase, mitochondrial (Pgs1, Q8R4R7); Phosphatidylglycerophosphatase and protein-tyrosine phosphatase 1 (Ptpmt1, Q66GT5); Phosphatidylglycerophosphatase and protein-tyrosine phosphatase 1 (Ptpmt1, Q9D622); Glycerol-3-phosphate acyltransferase; Cardiolipin synthase

Genes in the diagram
Gpam, Crls1

Metabolites
Coenzyme A; Cytidine monophosphate; Cytidine triphosphate; Dihydroxyacetone phosphate; Glycerol 3-phosphate; Hydrogen Ion; Isododecanoyl-CoA; LysoPA(i-12:0/0:0); NAD; NADH; PG(16:0/16:0); Phosphate; Pyrophosphate; Tridecanoyl-CoA; Water

Reactions among these elements
1. Dihydroxyacetone phosphate + NADH => Glycerol 3-phosphate + NAD; catalysed by Glycerol-3-phosphate dehydrogenase [NAD(+)], cytoplasmic (Gpd1)
2. Isododecanoyl-CoA + Glycerol 3-phosphate => Coenzyme A + LysoPA(i-12:0/0:0); catalysed by Glycerol-3-phosphate acyltransferase

References
PMID 3027100, PMID 3755721, PMID 3015943, PMID 1721057, PMID 16682971, PMID 16141072